AGORA2 Aeromonas veronii B565: Nucleotide salvage pathway
Organism: Aeromonas veronii B565
4 reactions and 4 genes.

- Adenine + 5-Phospho-alpha-D-ribose 1-diphosphate => AMP + Diphosphate in the cytosol. Adenine Phosphoribosyltransferase (EC 2.4.2.7, 2.4.2.8), encoded by g.3886.peg.634. Rhea 16612; KEGG R00190; MetaNetX MNXR95482.
- Guanine + 5-Phospho-alpha-D-ribose 1-diphosphate => GMP + Diphosphate in the cytosol. Guanine Phosphoribosyltransferase (EC 2.4.2.22, 2.4.2.7, 2.4.2.8), encoded by g.3886.peg.3034 or g.3886.peg.2817. Rhea 25427; KEGG R01229; MetaNetX MNXR100409.
- Hypoxanthine + 5-Phospho-alpha-D-ribose 1-diphosphate => IMP + Diphosphate in the cytosol. Hypoxanthine Phosphoribosyltransferase (Hypoxanthine) (EC 2.4.2.8), encoded by g.3886.peg.3034. Rhea 17976; KEGG R01132; MetaNetX MNXR100752.
- 5-Phospho-alpha-D-ribose 1-diphosphate + uracil => Diphosphate + UMP in the cytosol. uracil phosphoribosyltransferase (EC 2.4.2.9), encoded by unknown gene and g.3886.peg.1417. KEGG R00966; MetaNetX MNXR105142.

Genes: g.3886.peg.634, g.3886.peg.3034, g.3886.peg.2817, g.3886.peg.1417